One subsystem of AGORA2 Enterococcus faecalis SF339, a genome-scale metabolic model of Enterococcus faecalis SF339, version 2.01: 3 reactions and 4 genes.

1. 8-amino-7-oxononanoate synthase, EC 2.3.1.47
   L-alanine + H+ + Pimeloyl-CoA <-> 8-Amino-7-oxononanoate + CO2 + CoA  (cytosol)

2. adenosylmethionine-8-amino-7-oxononanoate transaminase, EC 2.6.1.62
   8-Amino-7-oxononanoate + S-Adenosyl-L-methionine <-> S-Adenosyl-4-methylthio-2-oxobutanoate + 7,8-Diaminononanoate  (cytosol)
   Genes: 1169305.3.2851.peg

3. biotin-carboxyl-carrier-protein:carbon-dioxide ligase (ADP-forming)
   Holocarboxylase (biotin covalent bound to Lys residue of apoC) + ATP + Bicarbonate -> ADP + Carboxybiotin-carboxyl-carrier protein + H+ + phosphate  (cytosol)
   Genes: WOG_RS17075 and WOG_RS17065 and WOG_RS18790 and unknown gene

Genes: 1169305.3.2851.peg, WOG_RS17075, WOG_RS17065, WOG_RS18790

Subsystem: Biotin metabolism